Cardiolipin Biosynthesis CL(i-12:0/i-20:0/a-13:0/i-20:0)[rac] (PW614666)

Organism: Bos taurus
Category: Metabolic
Propagated by homology from PW500500

Summary
Cardiolipin (CL) is an important component of the inner mitochondrial membrane where it constitutes about 20% of the total lipid composition. It is essential for the optimal function of numerous enzymes that are involved in mitochondrial energy metabolism (Wikipedia). Cardiolipin biosynthesis occurs mainly in the mitochondria, but there also exists an alternative synthesis route for CDP-diacylglycerol that takes place in the endoplasmic reticulum. This second route may supplement this pathway. All membrane-localized enzymes are coloured dark green in the image. First, dihydroxyacetone phosphate (or glycerone phosphate) from glycolysis is used by the cytosolic enzyme glycerol-3-phosphate dehydrogenase [NAD(+)] to synthesize sn-glycerol 3-phosphate. Second, the mitochondrial outer membrane enzyme glycerol-3-phosphate acyltransferase esterifies an acyl-group to the sn-1 position of sn-glycerol 3-phosphate to form 1-acyl-sn-glycerol 3-phosphate (lysophosphatidic acid or LPA). Third, the enzyme 1-acyl-sn-glycerol-3-phosphate acyltransferase converts LPA into phosphatidic acid (PA or 1,2-diacyl-sn-glycerol 3-phosphate) by esterifying an acyl-group to the sn-2 position of the glycerol backbone. PA is then transferred to the inner mitochondrial membrane to continue cardiolipin synthesis. Fourth, magnesium-dependent phosphatidate cytidylyltransferase catalyzes the conversion of PA into CDP-diacylglycerol. Fifth, CDP-diacylglycerol--glycerol-3-phosphate 3-phosphatidyltransferase synthesizes phosphatidylglycerophosphate (PGP). Sixth, phosphatidylglycerophosphatase and protein-tyrosine phosphatase dephosphorylates PGP to form phosphatidylglycerol (PG). Last, cardiolipin synthase catalyzes the synthesis of cardiolipin by transferring a phosphatidyl group from a second CDP-diacylglycerol to PG. It requires a divalent metal cation cofactor.

Reactions among these elements
1. Dihydroxyacetone phosphate + NADH => Glycerol 3-phosphate + NAD; catalyst: Glycerol-3-phosphate dehydrogenase [NAD(+)], cytoplasmic (GPD1)
2. Isododecanoyl-CoA + Glycerol 3-phosphate => Coenzyme A + LysoPA(i-12:0/0:0); catalyst: Glycerol-3-phosphate acyltransferase
3. LysoPA(i-12:0/0:0) + Isoeicosanoyl-CoA => PA(i-12:0/i-20:0) + Coenzyme A; catalyst: 1-Acyl-sn-glycerol-3-phosphate acyltransferase epsilon
4. Cytidine triphosphate + PA(i-12:0/i-20:0) => Pyrophosphate + CDP-DG(i-12:0/i-20:0); catalyst: Phosphatidate cytidylyltransferase 2
5. CDP-DG(i-12:0/i-20:0) + Glycerol 3-phosphate => PGP(i-12:0/i-20:0) + Cytidine monophosphate; catalyst: CDP-diacylglycerol--glycerol-3-phosphate 3-phosphatidyltransferase, mitochondrial

Proteins
Glycerol-3-phosphate dehydrogenase [NAD(+)], cytoplasmic (GPD1, Q5EA88); Glycerol-3-phosphate dehydrogenase [NAD(+)], cytoplasmic (GPD1, Q2HJE6); Phosphatidate cytidylyltransferase 2 (CDS2, A0JNC1); CDP-diacylglycerol--glycerol-3-phosphate 3-phosphatidyltransferase, mitochondrial (PGS1, Q2KJ28); Glycerol-3-phosphate acyltransferase; 1-Acyl-sn-glycerol-3-phosphate acyltransferase epsilon; Phosphatidylglycerophosphatase and protein-tyrosine phosphatase 1; Cardiolipin synthase

Genes in the diagram
GPAM, AGPAT4, PTPMT1, CRLS1

Metabolites
CDP-DG(a-13:0/i-20:0); CDP-DG(i-12:0/i-20:0); Coenzyme A; Cytidine monophosphate; Cytidine triphosphate; Dihydroxyacetone phosphate; Glycerol 3-phosphate; Hydrogen Ion; Isododecanoyl-CoA; Isoeicosanoyl-CoA; LysoPA(i-12:0/0:0); NAD; NADH; PA(i-12:0/i-20:0); PG(16:0/16:0); PGP(i-12:0/i-20:0); Phosphate; Pyrophosphate; Water